EMBL GEMs Leuconostoc mesenteroides subsp mesenteroides ATCC 8293: genome-scale metabolic model of Leuconostoc mesenteroides subsp mesenteroides ATCC 8293
Built automatically with CarveMe from the RefSeq genome (Machado et al. 2018, PMID 30192979).

The model has 1109 reactions, 848 metabolites and 509 genes. Metabolites by compartment: cytosol 629, extracellular space 144, periplasm 75.
The model file names no subsystems; reactions are grouped by the subsystem or pathway that their identifiers have in BiGG, VMH, KEGG or MetaCyc, so a group may be only a fragment of its pathway.

Subsystems (reactions, genes):
- Exchange and demand reactions: 142, 0
- Cell Envelope Biosynthesis: 98, 29
- Transport: 81, 82
- Alternate Carbon Metabolism: 66, 50
- Cofactor and Prosthetic Group Biosynthesis: 66, 49
- Nucleotide Salvage Pathway: 53, 33
- Glycerophospholipid metabolism: 49, 10
- Transport, Inner Membrane: 47, 29
- Transport, extracellular: 43, 22
- Transport, Outer Membrane Porin: 28, 1
- Membrane Lipid Metabolism: 24, 6
- Methionine Metabolism: 22, 12
- Arginine and proline metabolism: 21, 15
- Purine and Pyrimidine Biosynthesis: 21, 20
- Tyrosine, Tryptophan, and Phenylalanine Metabolism: 20, 20
- Amino acids and related molecules: 16, 13
- Inorganic Ion Transport and Metabolism: 16, 9
- Valine, leucine, and isoleucine metabolism: 15, 10
- Reactions with no subsystem: 15, 10
- Glycolysis / Gluconeogenesis: 15, 21
- Threonine and Lysine Metabolism: 13, 12
- Carbohydrates and related molecules: 12, 9
- Pentose phosphate pathway: 11, 9
- Histidine metabolism: 10, 13
- Folate Metabolism: 10, 7
- Pyruvate metabolism: 9, 8
- Membrane Metabolism: 9, 0
- Nucleotides and nucleic acids: 8, 6
- Cysteine Metabolism: 8, 8
- Glycine and Serine Metabolism: 8, 11
- Oxidative Phosphorylation: 7, 8
- Transport, Outer Membrane: 6, 1
- Butanoate metabolism: 6, 3
- Citric Acid Cycle: 6, 2
- Alanine and Aspartate Metabolism: 6, 6
- Sterol Biosynthesis: 6, 3
- Aromatic Compounds Degradation, Toluene Pathway: 4, 2
- Vitamins and Cofactor Biosynthesis: 4, 2
- Murein Biosynthesis: 4, 3
- Lipopolysaccharide Biosynthesis / Recycling: 4, 0
- Lysine biosynthesis: 3, 2
- Nucleotide Metabolism: 3, 3
- Murein Recycling: 3, 0
- ATP-driven transport: 3, 9
- Starch and sucrose metabolism: 3, 3
- Glycine, serine and threonine metabolism: 3, 0
- Glutamate metabolism: 3, 3
- Glyoxylate Metabolism: 3, 1
- Anaplerotic Reactions: 3, 3
- Aromatic Compounds Degradation, B Ketoadipate pathway: 3, 1
- NAD Metabolism: 3, 1
- TCA cycle: 2, 1
- Methylglyoxal Metabolism: 2, 3
- Aromatic Compound degradation: 2, 0
- Lipid & Cell Wall Metabolism: 2, 1
- Membrane bioenergetics: 2, 3
- Folate biosynthesis: 2, 0
- Riboflavin metabolism: 2, 3
- Polyprenyl Metabolism: 2, 1
- Fatty Acid Metabolism: 2, 0
- Galactose metabolism: 2, 2
- Glucan Metabolism: 2, 1
- Mannitol Metabolism: 2, 1
- Redox Metabolism: 2, 0
- Biomass and maintenance functions: 2, 3
- Amino Acid Metabolism: 2, 2
- Sulfur metabolism: 2, 0
- Glycine, serine, alanine, and threonine metabolism: 2, 1
- Xylan Metabolism: 2, 1
- Ubiquinone and other terpenoid-quinone biosynthesis: 1, 1
- Urea cycle and metabolism of amino groups: 1, 0
- Carbohydrate Metabolism: 1, 2
- Pyruvate Met: 1, 1
- Nucleotides: 1, 1
- Purine metabolism (De novo): 1, 2
- Glycerolipid metabolism: 1, 1
- Phenylalanine, tyrosine and tryptophan biosynthesis: 1, 2
- Alternate Carbon and Nitrogen source, Amines and Polyamines Metabolism: 1, 0
- Other Amino Acid Metabolism: 1, 1
- Pyrimidine metabolism: 1, 1
- Secondary transporters: 1, 0
- Fatty acid activation: 1, 1
- Fatty acid synthesis: 1, 0
- One carbon pool by folate: 1, 0
- DGLU transport: 1, 0
- Glyoxylate and dicarboxylate metabolism: 1, 0
- Glutathione metabolism: 1, 1
- Laminarine Metabolism: 1, 1
- Inositol phosphate metabolism: 1, 0
- Nicotinate and nicotinamide metabolism: 1, 1
- Purine metabolism: 1, 1
- Respiration: 1, 1
- Vitamin B6 metabolism: 1, 0
- Pyridoxine Metabolism: 1, 0
- Raffinose Metabolism: 1, 1
- Fructose and mannose metabolism: 1, 1
- Lipopolysaccharide biosynthesis: 1, 1
- Cofactor and Prosthetic Group Metabolism: 1, 4
- Thiamine metabolism: 1, 1
- Tryptophan metabolism: 1, 2

Biomass reaction Biomass reaction: 0.000215957 10-Formyltetrahydrofolate + 0.497466 L-Alanine + 0.000215957 S-Adenosyl-L-methionine + 0.286451 L-Arginine + 0.233442 L-Asparagine + 0.233442 L-Aspartate + 52.4155 ATP + 0.00504062 Calcium + 0.00504062 Chloride + 0.000557809 Coenzyme A + 9.68419e-05 Co2+ + 0.129292 CTP + 0.000686609 Cu2+ + 0.0886878 L-Cysteine + 0.0253397 DATP + 0.0261638 DCTP + 0.0261638 DGTP + 0.0253397 DTTP + 0.000215957 Flavin adenine dinucleotide oxidized + 0.00650293 Fe2+ + 0.00756142 Fe3+ + 0.254849 L-Glutamine + 0.254849 L-Glutamate + 0.59329 Glycine + 0.208303 GTP + 47.0666 H2O + 0.0917461 L-Histidine + 0.281354 L-Isoleucine + 0.189029 Potassium + 0.436303 L-Leucine + 0.332324 L-Lysine + 0.148832 L-Methionine + 0.00840103 Magnesium + 0.000215957 5,10-Methylenetetrahydrofolate + 0.000669178 Mn2+ + 9.68419e-05 Menaquinol 8 + 0.00177318 Nicotinamide adenine dinucleotide + 0.000432883 Nicotinamide adenine dinucleotide phosphate + 0.179414 L-Phenylalanine + 0.214074 L-Proline + 0.000215957 Pyridoxal 5'-phosphate + 0.000215957 Riboflavin + 0.208977 L-Serine + 0.004201 Sulfate + 0.000215957 5,6,7,8-Tetrahydrofolate + 0.000215957 Thiamine diphosphate + 0.245675 L-Threonine + 0.0550478 L-Tryptophan + 0.133541 L-Tyrosine + 0.0968419 Undecaprenyl-diphospho-N-acetylmuramoyl-(N-acetylglucosamine)-L-ala-D-glu-meso-2,6-diaminopimeloyl-D-ala-D-ala + 0.139553 UTP + 0.409798 L-Valine + 0.000330231 Zinc => 52.2462 ADP + 52.2462 H+ + 52.242 Phosphate + 0.749462 Diphosphate